A KEGG organism pathway
Organism: Aeromonas sp. CA23 (Prokaryotes > Bacteria > other Gammaproteobacteria > Aeromonas)
Derived from the reference map by orthology, which does not show that the pathway is active here.
Only part of this genome's gene assignments is listed here.

[Genes]
pfkA (CK910_16160): 6-phosphofructokinase 1 [K00850; EC 2.7.1.11]
ppk1 (CK910_12780): polyphosphate kinase [K00937; EC 2.7.4.1]
pnp (CK910_10555): polyribonucleotide nucleotidyltransferase [K00962; EC 2.7.7.8]
pcnB (CK910_09365): poly(A) polymerase [K00970; EC 2.7.7.19]
rho (CK910_05025): transcription termination factor Rho [K03628]
CK910_05015: ATP-dependent RNA helicase RhlB [K03732; EC 5.6.2.7]
groL (CK910_00675): chaperonin GroEL [K04077; EC 5.6.1.7]
CK910_14275: ATP-dependent RNA helicase [K05592; EC 5.6.2.7]
ppk2 (CK910_19580): polyphosphate kinase [K22468; EC 2.7.4.34]

This pathway is RNA degradation - Aeromonas sp. CA23.
KEGG pathway aero03018
Class: Genetic Information Processing > Folding, sorting and degradation
